folate transformations II in an organism or community that the file does not name
Subsystem of Generated from BioCyc Pathway/Genome Database (bernardnguyen/RetSynth), a genome-scale metabolic model of an organism or community that the file does not name. It holds 3 reactions and 1 gene.

reaction | equation | compartment | EC | gene rule | PMID
RXN-6321-5-10-METHENYL-THF/WATER//5-FORMYL-THF/PROTON.45. | 5,10-methenyltetrahydrofolate mono-L-glutamate + H2O => (6S)-5-formyl-tetrahydrofolate mono-L-glutamate + H+ | CCO-CYTOSOL | - | (b2551) or () | -
RXN-6321-CPD-17111/WATER//CPD-17113/PROTON.34. | 5,10-methenyl-tetrahydrofolate di-L-glutamate + H2O => (6S)-5-formyl-tetrahydrofolate di-L-glutamate + H+ | CCO-CYTOSOL | - | (b2551) or () | -
RXN-6321-CPD-17112/WATER//CPD-17114/PROTON.34. | 5,10-methenyltetrahydrofolate tri-L-glutamate + H2O => (6S)-5-formyl-tetrahydrofolate tri-L-glutamate + H+ | CCO-CYTOSOL | - | (b2551) or () | -